One subsystem of AGORA2 Streptococcus mutans 5DC8, a genome-scale metabolic model of Streptococcus mutans 5DC8, version 2.01: 6 reactions and 3 genes.

- 4-(cytidine 5-diphospho)-2-C-methyl-D-erythritol + ATP → 2-phospho-4-(cytidine 5-diphospho)-2-C-methyl-D-erythritol + ADP + H+ in the cytosol. 4-(cytidine 5-diphospho)-2-C-methyl-D-erythritol kinase (EC 2.7.1.148), encoded by D816_RS00870.
- Farnesyl diphosphate + 3 Isopentenyl diphosphate → all-trans-Hexaprenyl diphosphate + 3 Diphosphate in the cytosol. Hexaprenyl-pyrophosphate-synthase (EC 2.5.1.83), no gene assigned.
- all-trans-Hexaprenyl diphosphate + Isopentenyl diphosphate → all-trans-Heptaprenyl diphosphate + Diphosphate in the cytosol. trans-hexaprenyltranstransferase (EC 2.5.1.30), no gene assigned.
- all-trans-Heptaprenyl diphosphate + Isopentenyl diphosphate → all-trans-Octaprenyl diphosphate + Diphosphate in the cytosol. all-trans-Heptaprenyltransferase (EC 2.5.1.90), no gene assigned.
- Dimethylallyl diphosphate + Leachianone G ⇌ Diphosphate + Sophoraflavanone G in the cytosol. dimethylallyl-diphosphate:leachianone-G 2-dimethylallyltransferase, encoded by D816_RS03200.
- H2O + O2 + Prenyl-L-cysteine → L-cysteine + Hydrogen peroxide + Prenal in the cytosol. S-prenyl-L-cysteine:oxygen oxidoreductase, encoded by WP_002262768.1.

Genes: D816_RS00870, D816_RS03200, WP_002262768.1

Subsystem: Terpenoid backbone biosynthesis